GCF_964252455.1 (pascalaldo/bigg_models_data): Cysteine Metabolism
Organism: an organism or community that the file does not name
5 reactions and 13 genes.
The model file names no subsystems; reactions are grouped by the subsystem or pathway that their identifiers have in BiGG, VMH, KEGG or MetaCyc, so a group may be only a fragment of its pathway.

1. Alanyl aminopeptidase (cys-gly) (AMPTASECG), EC 3.4.11.1, 3.4.11.2, 3.4.11.23, 3.4.13.-, 3.4.13.18
   Cys Gly + H2O → L-Cysteine + Glycine  (cytosol)
   Genes: CLOINNGCF_964252455_00845 or CLOINNGCF_964252455_17520 or CLOINNGCF_964252455_17650 or (CLOINNGCF_964252455_08605 and CLOINNGCF_964252455_12540)

2. Cysteine Desulfhydrase (CYSDS), EC 4.4.1.1, 4.4.1.28, 4.4.1.8
   L-Cysteine + H2O → Hydrogen sulfide + Ammonium + Pyruvate  (cytosol)
   Genes: CLOINNGCF_964252455_03770 or CLOINNGCF_964252455_05930 or CLOINNGCF_964252455_17515 or CLOINNGCF_964252455_18945

3. Cysteine synthase (CYSS), EC 2.5.1.47, 2.5.1.65
   O-Acetyl-L-serine + Hydrogen sulfide → Acetate + L-Cysteine + H+  (cytosol)
   Genes: CLOINNGCF_964252455_15240 or CLOINNGCF_964252455_16420 or CLOINNGCF_964252455_19210

4. Cysteine desulfurase (CYSDSF)
   L-Cysteine ⇌ L-Alanine + Sulfur  (cytosol)
   Genes: CLOINNGCF_964252455_00845

5. Serine O-acetyltransferase (SERAT), EC 2.3.1.30
   Acetyl-CoA + L-Serine ⇌ O-Acetyl-L-serine + CoA  (cytosol)
   Genes: CLOINNGCF_964252455_19215